Human_Database_251022 (norle/THG_The-Human-GEM-protocol): Drug metabolism - cytochrome P450
Organism: an organism or community that the file does not name
18 reactions and 44 genes.

1. R08306_cytosol (R08306_c), EC 1.1.1.1
   2-Phenyl-1,3-propanediol monocarbamate + NAD+ → 3-Carbamoyl-2-phenylpropionaldehyde + NADH + C00080  (cytosol)
   Genes: ADH1B or ADH4 or ADH6 or ADH5

2. R08267_cytosol (R08267_c), EC 1.14.14.1
   Tamoxifen + NADPH + Oxygen + C00080 → Hydroxytamoxifen + NADP+ + H2O  (cytosol)
   Genes: CYP4B1 or CYP1A1 or CYP26B1 or CYP3A5 or CYP2C19 or CYP2C9 or CYP3A43

3. R08344_cytosol (R08344_c), EC 1.14.14.1
   Citalopram + C00080 → Citalopram N-oxide  (cytosol)
   Genes: CYP4B1 or CYP1A1 or CYP26B1 or CYP3A5 or CYP3A43

4. R08281_cytosol (R08281_c), EC 1.1.1.1
   Aldophosphamide + NADH + C00080 → Alcophosphamide + NAD+  (cytosol)
   Genes: ADH1B or ADH4 or ADH6 or ADH5

5. R08266_cytosol (R08266_c), EC 1.14.13.8
   Tamoxifen + Oxygen + NADPH + C00080 → Tamoxifen N-oxide + NADP+ + H2O  (cytosol)
   Genes: FMO3 or FMO2 or FMO4

6. R08270_cytosol (R08270_c), EC 1.14.14.1
   N-Desmethyltamoxifen + NADPH + Oxygen + C00080 → Endoxifen + NADP+ + H2O  (cytosol)
   Genes: CYP4B1 or CYP1A1 or CYP26B1 or CYP3A5 or CYP3A43

7. R08345_cytosol (R08345_c), EC 1.14.14.1
   Demethylcitalopram + C00080 → Didemethylcitalopram  (cytosol)
   Genes: CYP4B1 or CYP1A1 or CYP26B1 or CYP3A5 or CYP3A43

8. R08348_cytosol (R08348_c), EC 1.4.3.4
   Didemethylcitalopram + H2O + Oxygen → Citalopram aldehyde + Ammonia + Hydrogen peroxide  (cytosol)
   Genes: MAOB or MAOA

9. R08349_cytosol (R08349_c), EC 1.2.3.1
   Citalopram aldehyde + H2O + Oxygen → Citalopram propionic acid + Hydrogen peroxide  (cytosol)
   Genes: AOX1

10. R08307_cytosol (R08307_c), EC 1.2.1.5
   3-Carbamoyl-2-phenylpropionaldehyde + NAD+ + H2O → 3-Carbamoyl-2-phenylpropionic acid + NADH + C00080  (cytosol)
   Genes: ALDH3B1

11. R08280_cytosol (R08280_c), EC 2.5.1.18
   H2O + Aldophosphamide + Glutathione → 4-Glutathionyl cyclophosphamide  (cytosol)
   Genes: MGST1 or PTGDS or MGST3 or GSTO2 or GSTK1 or GSTT4 or GSTM2 or GSTM3 or GSTA5 or GSTA2 or GSTA4 or GSTP1 or GSTM5 or GSTA1 or GSTZ1 or GSTM1 or MGST2 or HPGDS

12. R03697_cytosol (R03697_c), EC 1.14.14.1
   1.5 Morphine + [Oxidized NADPH---hemoprotein reductase] + 1.5 Formaldehyde + 1.5 H2O → 1.5 Codeine + [Reduced NADPH---hemoprotein reductase] + 1.5 Oxygen  (cytosol)
   Genes: CYP4B1 or CYP1A1 or CYP26B1 or CYP3A5 or CYP3A43

13. R08261_cytosol (R08261_c), EC 2.4.1.17
   UDP-glucuronate + Codeine → UDP + Codeine-6-glucuronide  (cytosol)
   Genes: UGT2B4 or UGT1A3 or UGT1A6 or UGT3A1 or UGT2A3 or UGT2A1 or UGT3A2 or UGT2B7

14. R08347_cytosol (R08347_c), EC 1.4.3.4
   1.3 Demethylcitalopram + Oxygen + 2 H2O → 1.3 Citalopram aldehyde + 1.3 Methylamine + 1.3 Hydrogen peroxide  (cytosol)
   Genes: MAOB or MAOA

15. R08346_cytosol (R08346_c), EC 1.4.3.4
   1.3 Citalopram + Oxygen + 2 H2O → 1.3 Citalopram aldehyde + 1.3 Dimethylamine + 1.3 Hydrogen peroxide  (cytosol)
   Genes: MAOB or MAOA

16. R08310_cytosol (R08310_c), EC 1.1.1.1
   4-Hydroxy-5-phenyltetrahydro-1,3-oxazin-2-one + NAD+ → 5-Phenyl-1,3-oxazinane-2,4-dione + NADH + C00080  (cytosol)
   Genes: ADH1B or ADH4 or ADH6 or ADH5

17. R08262_cytosol (R08262_c), EC 2.4.1.17
   Morphine + UDP-glucuronate → Morphine-3-glucuronide + UDP  (cytosol)
   Genes: UGT2B4 or UGT1A3 or UGT1A6 or UGT3A1 or UGT2A3 or UGT2A1 or UGT3A2 or UGT2B7

18. R08263_cytosol (R08263_c), EC 2.4.1.17
   Morphine + UDP-glucuronate → Morphine-6-glucuronide + UDP  (cytosol)
   Genes: UGT2B4 or UGT1A3 or UGT1A6 or UGT3A1 or UGT2A3 or UGT2A1 or UGT3A2 or UGT2B7